123 (SBRG/bigg_models), a genome-scale metabolic model of an organism or community that the file does not name: subsystems with one or two reactions

Transport Outer Membrane
- H+ [periplasm] + Salmochelin-S4-Fe-III [extracellular] => H+ [cytosol] + Salmochelin-S4-Fe-III [periplasm]. Salmochelin S4 Fe III transport via ton system extracellular, encoded by (EC55989_0575 or EC55989_2407) and (EC55989_1350 and EC55989_3422 and EC55989_3423).

Histidine metabolism
- H2O + Urocanate => 4-Imidazolone-5-propanoate in the cytosol. UROCANH, no gene assigned. Closed in the default model.

Translation
- Uracil + alpha-D-Ribose 5-phosphate + 2 H+ => Pseudouridine 5-phosphate + H2O in the cytosol. Pseudouridylate synthase, encoded by EC55989_2885.

Phenylalanine Metabolism
- O2 + Phenylacetyl-CoA + H2 => 1,2-Dihydroxy-1,2-dihydrophenylacetyl-CoA in the cytosol. Phenylacetyl-CoA oxygenase/reductase, encoded by EC55989_1526 and EC55989_1528 and EC55989_1525 and EC55989_1527 and EC55989_1524.

Tryptophan metabolism
- 2-Oxoglutarate + L-Tryptophan <=> L-Glutamate + Indolepyruvate in the cytosol. Tryptophan transaminase (EC 2.6.1.27), encoded by EC55989_4547 or EC55989_4547.

siderophore biosynthesis
- Isochorismate => Pyruvate + salicylate in the cytosol. Salicylate synthase (EC 4.2.99.21), encoded by EC55989_2202.

iron metabolism
- Iron [extracellular] <=> Iron [periplasm]. Iron transporter, encoded by EC55989_2205 or EC55989_2204.
- Iron [periplasm] <=> Iron [cytosol]. Iron transporter, encoded by EC55989_2205 or EC55989_2204.

purine metabolism
- ATP + dAMP <=> ADP + dADP in the cytosol. DAMPK, encoded by EC55989_0487.

penicillin breakdown
- 6 Aminopenicillanic acid [extracellular] <=> 6 Aminopenicillanic acid [periplasm]. 6 aminopenicillanic acid transport via outer membrane porin, encoded by EC55989_0265 or EC55989_0978 or EC55989_1512 or EC55989_2470.
- Penicillin G [extracellular] <=> Penicillin G [periplasm]. Penicillin transport via outer membrane porin, encoded by EC55989_0265 or EC55989_0978 or EC55989_1512 or EC55989_2470.

Lipopolysaccharide Biosynthesis Recycling
- 1' Phosphoethanolamin lipidIVa + periplasmic lipid A binding protein => 1' Phosphoethanolamin lipidIVa in the periplasm. Phosphoethanolamine lipid IVa transport via vector periplasm to extracellular, encoded by (EC55989_3619 and EC55989_4819 and EC55989_4820) or (EC55989_3619 and EC55989_4819 and EC55989_4820 and EC55989_3617).
- 1' Phosphoethanolamin lipidIVa [periplasm] => periplasmic lipid A binding protein [periplasm] + 1' Phosphoethanolamin lipidIVa [extracellular]. Phosphoethanolamine lipid IVa transport via vector periplasm to extracellular, encoded by EC55989_0054 and EC55989_0633.